A KEGG organism pathway
Organism: Microbulbifer spongiae (Prokaryotes > Bacteria > other Gammaproteobacteria > Microbulbifer)
Derived from the reference map by orthology, which does not show that the pathway is active here.
Only part of this genome's gene assignments is listed here.

Reactions
2-Hydroxy-2,4-pentadienoate => 4-Hydroxy-2-oxopentanoate. 2-Hydroxy-2,4-pentadienoate + H2O <=> 4-Hydroxy-2-oxopentanoate (R02601, EC 4.2.1.80). Catalysed by 2-oxopent-4-enoate/cis-2-oxohex-4-enoate hydratase: M8T91_14350.
4-Hydroxy-2-oxopentanoate => Pyruvate + Acetaldehyde. Acetaldehyde + Pyruvate <=> 4-Hydroxy-2-oxopentanoate (R00750, EC 4.1.3.39). Catalysed by 4-hydroxy 2-oxovalerate aldolase: dmpG (M8T91_14340).
2-Hydroxy-cis-hex-2,4-dienoate => 4-Hydroxy-2-oxohexanoic acid. 2-Hydroxy-cis-hex-2,4-dienoate + H2O <=> 4-Hydroxy-2-oxohexanoic acid (R05864, EC 4.2.1.132). Catalysed by 2-oxopent-4-enoate/cis-2-oxohex-4-enoate hydratase: M8T91_14350.
trans-Cinnamate => cis-3-(3-Carboxyethenyl)-3,5-cyclohexadiene-1,2-diol. trans-Cinnamate + Oxygen + NADH + H+ <=> cis-3-(3-Carboxyethenyl)-3,5-cyclohexadiene-1,2-diol + NAD+ (R06783, EC 1.14.12.19). Catalysed by 3-phenylpropionate/trans-cinnamate dioxygenase ferredoxin reductase component: M8T91_14090.
Phenylpropanoate => cis-3-(Carboxy-ethyl)-3,5-cyclo-hexadiene-1,2-diol. Phenylpropanoate + Oxygen + NADH + H+ <=> cis-3-(Carboxy-ethyl)-3,5-cyclo-hexadiene-1,2-diol + NAD+ (R06782, EC 1.14.12.19). Catalysed by 3-phenylpropionate/trans-cinnamate dioxygenase ferredoxin reductase component: M8T91_14090.

This pathway is Degradation of aromatic compounds - Microbulbifer spongiae.
KEGG pathway mspn01220
Class: Pathway map
